One subsystem of Model Exported from COBRA Toolbox (emilpaulitz/PCM), a genome-scale metabolic model of an organism or community that the file does not name: 12 reactions and 6 genes.

reaction | equation | compartment | EC | gene rule | PMID
L-glutamine amidohydrolase | H2O, water + Glutamine + 2.9523 prot_G00417 → Glutamate + Ammonia | chloroplast | 1.4.7.1, 2.6.1.85, 6.3.4.2, 6.3.5.5 | ATYo_0_2G27870 | -
L-ornithine:2-oxo-acid aminotransferase (reversible) | Glutamate + L-glutamic + 0.447846 prot_standard → alpha-Ketoglutarate, 2-Oxoglutarate + L-Ornithine + H+, proton | chloroplast | 2.6.1.13 | - | -
L-ornithine:2-oxo-acid aminotransferase | alpha-Ketoglutarate, 2-Oxoglutarate + L-Ornithine + H+, proton + 0.447846 prot_standard → Glutamate + L-glutamic | chloroplast | 2.6.1.13 | - | -
(spontaneous) | L-glutamic → H2O, water + H+, proton + (S)-1-pyrroline-5-carboxylate | chloroplast | - | - | -
L-glutamine amidohydrolase | H2O, water + Glutamine + 5.08203 prot_G00523 → Glutamate + Ammonia | chloroplast | 1.4.7.1, 2.6.1.85, 6.3.4.2, 6.3.5.5 | ATYo_0_2G39660 | -
L-glutamine amidohydrolase | H2O, water + Glutamine + 5.05549 prot_G01458 → Glutamate + Ammonia | chloroplast | 1.4.7.1, 2.6.1.85, 6.3.4.2, 6.3.5.5 | ATYo_0_5G12970 | -
L-glutamine amidohydrolase | H2O, water + Glutamine + 6.92661 prot_G01531 → Glutamate + Ammonia | chloroplast | 1.4.7.1, 2.6.1.85, 6.3.4.2, 6.3.5.5 | ATYo_0_5G52280 | -
L-arginine amidinohydrolase | H2O, water + L-Arginine + 0.00931979 prot_Q9ZPF5 → L-Ornithine + Urea | chloroplast | 3.5.3.1 | At4g08870 | -
L-arginine amidinohydrolase (reversible) | L-Ornithine + Urea + 0.00931979 prot_Q9ZPF5 → H2O, water + L-Arginine | chloroplast | 3.5.3.1 | At4g08870 | -
(spontaneous) (reversible) | H2O, water + H+, proton + (S)-1-pyrroline-5-carboxylate → L-glutamic | chloroplast | - | - | -
Carbamoyl-phosphate:L-ornithine carbamoyltransferase | L-Ornithine + Carbamoyl phosphate + 0.0126844 prot_G00177 → Orthophosphate + L-Citrulline | chloroplast | 2.1.3.3 | ATYo_0_1G67700 | -
Carbamoyl-phosphate:L-ornithine carbamoyltransferase (reversible) | Orthophosphate + L-Citrulline + 0.105704 prot_G00177 → L-Ornithine + Carbamoyl phosphate | chloroplast | 2.1.3.3 | ATYo_0_1G67700 | -

Subsystem: MetaCyc:L-citrulline biosynthesis